Pathway: Carbon metabolism - Zerene cesonia (dogface butterfly)
KEGG pathway zce01200
Organism: Zerene cesonia (dogface butterfly) (Eukaryotes > Animals > Insects > Lepidoptera)
Projected from a reference pathway through KEGG orthologs, so not all of it need apply to this organism.
Class: Pathway map

Carbon metabolism is the most basic aspect of life. This map presents an overall view of central carbon metabolism, where the number of carbons is shown for each compound denoted by a circle, excluding a cofactor (CoA, CoM, THF, or THMPT) that is replaced by an asterisk. The map contains carbon utilization pathways of glycolysis (map00010), pentose phosphate pathway (map00030), and citrate cycle (map00020), and six known carbon fixation pathways (map00710 and map00720) as well as some pathways of methane metabolism (map00680). The six carbon fixation pathways are: (1) reductive pentose phosphate cycle (Calvin cycle) in plants and cyanobacteria that perform oxygenic photosynthesis, (2) reductive citrate cycle in photosynthetic green sulfur bacteria and some chemolithoautotrophs, (3) 3-hydroxypropionate bi-cycle in photosynthetic green nonsulfur bacteria, two variants of 4-hydroxybutyrate pathways in Crenarchaeota called (4) hydroxypropionate-hydroxybutyrate cycle and (5) dicarboxylate-hydroxybutyrate cycle, and (6) reductive acetyl-CoA pathway in methanogenic bacteria.

Pentose phosphate pathway (Pentose phosphate cycle) (module M00004, complete in this genome):
(1) beta-D-Glucose 6-phosphate => D-Glucono-1,5-lactone 6-phosphate. beta-D-Glucose 6-phosphate + NADP+ <=> D-Glucono-1,5-lactone 6-phosphate + NADPH + H+ (R02736, EC 1.1.1.363, 1.1.1.49). Catalysed by glucose-6-phosphate 1-dehydrogenase: Zw (119831987). Alternatively: beta-D-Glucose 6-phosphate + NAD+ <=> D-Glucono-1,5-lactone 6-phosphate + NADH + H+ (R10907, EC 1.1.1.363). Catalysed by glucose-6-phosphate 1-dehydrogenase: Zw.
(2) D-Glucono-1,5-lactone 6-phosphate => 6-Phospho-D-gluconate. D-Glucono-1,5-lactone 6-phosphate + H2O <=> 6-Phospho-D-gluconate (R02035, EC 3.1.1.31). Catalysed by 6-phosphogluconolactonase: 6pgl (119836678).
(3) 6-Phospho-D-gluconate => D-Ribulose 5-phosphate. 6-Phospho-D-gluconate + NADP+ <=> D-Ribulose 5-phosphate + CO2 + NADPH + H+ (R01528, EC 1.1.1.44). Catalysed by 6-phosphogluconate dehydrogenase: Pgd (119835909). Alternatively: 6-Phospho-D-gluconate + NAD+ <=> D-Ribulose 5-phosphate + CO2 + NADH + H+ (R10221, EC 1.1.1.343). Catalysed by 6-phosphogluconate dehydrogenase: Pgd.
(4) D-Ribulose 5-phosphate <=> D-Xylulose 5-phosphate (R01529, EC 5.1.3.1). Catalysed by ribulose-phosphate 3-epimerase: Rpe (119840401).
(5) From the product of step 3: D-Ribulose 5-phosphate <=> D-Ribose 5-phosphate. D-Ribose 5-phosphate <=> D-Ribulose 5-phosphate (R01056, EC 5.3.1.6). Catalysed by ribose 5-phosphate isomerase A: Rpi (119833561).
(6) D-Ribose 5-phosphate + D-Xylulose 5-phosphate <=> Sedoheptulose 7-phosphate + D-Glyceraldehyde 3-phosphate. Sedoheptulose 7-phosphate + D-Glyceraldehyde 3-phosphate <=> D-Ribose 5-phosphate + D-Xylulose 5-phosphate (R01641, EC 2.2.1.1). Catalysed by transketolase: 119828968.
(7) Sedoheptulose 7-phosphate + D-Glyceraldehyde 3-phosphate <=> D-Erythrose 4-phosphate + D-Fructose 6-phosphate (R08575, EC 2.2.1.2). Catalysed by transaldolase: Taldo (119833474).
(8) D-Erythrose 4-phosphate + D-Xylulose 5-phosphate <=> D-Fructose 6-phosphate + D-Glyceraldehyde 3-phosphate. D-Fructose 6-phosphate + D-Glyceraldehyde 3-phosphate <=> D-Erythrose 4-phosphate + D-Xylulose 5-phosphate (R01067, EC 2.2.1.1). Catalysed by transketolase: 119828968.
(9) D-Fructose 6-phosphate <=> alpha-D-Glucose 6-phosphate. alpha-D-Glucose 6-phosphate <=> D-Fructose 6-phosphate (R13199, EC 5.3.1.9). Catalysed by glucose-6-phosphate isomerase: Pgi (119837013).
(10) alpha-D-Glucose 6-phosphate <=> beta-D-Glucose 6-phosphate (R02739, EC 5.3.1.9). Catalysed by glucose-6-phosphate isomerase: Pgi.

Glycolysis (Embden-Meyerhof pathway), glucose => pyruvate (module M00001, complete in this genome):
(1) alpha-D-Glucose => alpha-D-Glucose 6-phosphate. ATP + alpha-D-Glucose <=> ADP + alpha-D-Glucose 6-phosphate (R01786, EC 2.7.1.1). Catalysed by hexokinase: Hex-A (119833928), 119837623. Alternatively: alpha-D-Glucose + ADP <=> alpha-D-Glucose 6-phosphate + AMP (R09085, EC 2.7.1.147). Catalysed by ADP-dependent glucokinase: 119832746.
(2) alpha-D-Glucose 6-phosphate <=> D-Fructose 6-phosphate. Reaction R13199 (Pgi), as in step 9 of module M00004.
(3) D-Fructose 6-phosphate => D-Fructose 1,6-bisphosphate. ATP + D-Fructose 6-phosphate <=> ADP + D-Fructose 1,6-bisphosphate (R00756, EC 2.7.1.11). Catalysed by 6-phosphofructokinase 1: Pfk (119829589).
(4) D-Fructose 1,6-bisphosphate <=> Glycerone phosphate + D-Glyceraldehyde 3-phosphate (R01068, EC 4.1.2.13). Catalysed by fructose-bisphosphate aldolase, class I: 119832821, Ald1 (119835804), 119835821.
(5) Glycerone phosphate <=> D-Glyceraldehyde 3-phosphate. D-Glyceraldehyde 3-phosphate <=> Glycerone phosphate (R01015, EC 5.3.1.1). Catalysed by triosephosphate isomerase (TIM): Tpi (119835630).
(6) D-Glyceraldehyde 3-phosphate <=> 3-Phospho-D-glyceroyl phosphate. D-Glyceraldehyde 3-phosphate + Orthophosphate + NAD+ <=> 3-Phospho-D-glyceroyl phosphate + NADH + H+ (R01061, EC 1.2.1.12). Catalysed by glyceraldehyde 3-phosphate dehydrogenase (phosphorylating): 119839873.
(7) 3-Phospho-D-glyceroyl phosphate <=> 3-Phospho-D-glycerate. ATP + 3-Phospho-D-glycerate <=> ADP + 3-Phospho-D-glyceroyl phosphate (R01512, EC 2.7.2.3). Catalysed by phosphoglycerate kinase: Pgk (119830099).
(8) 3-Phospho-D-glycerate <=> 2-Phospho-D-glycerate. 2-Phospho-D-glycerate <=> 3-Phospho-D-glycerate (R01518, EC 5.4.2.11). Catalysed by 2,3-bisphosphoglycerate-dependent phosphoglycerate mutase: Pglym (119836269).
(9) 2-Phospho-D-glycerate <=> Phosphoenolpyruvate. 2-Phospho-D-glycerate <=> Phosphoenolpyruvate + H2O (R00658, EC 4.2.1.11). Catalysed by enolase 1/2/3: Eno (119830695), 119835547.
(10) Phosphoenolpyruvate => Pyruvate. ATP + Pyruvate <=> ADP + Phosphoenolpyruvate (R00200, EC 2.7.1.40). Catalysed by pyruvate kinase: 119831533, 119840523, 119840612, 119840613.

Malonate semialdehyde pathway, propanoyl-CoA => acetyl-CoA (module M00013, complete in this genome):
(1) Propanoyl-CoA => Propenoyl-CoA. Electron-transferring flavoprotein + Propanoyl-CoA <=> Reduced electron-transferring flavoprotein + Propenoyl-CoA (R04432, EC 1.3.8.1). Catalysed by butyryl-CoA dehydrogenase: Arc42 (119833277). Alternatively: Propanoyl-CoA + Oxygen <=> Propenoyl-CoA + Hydrogen peroxide (R12356, EC 1.3.3.6). Catalysed by acyl-CoA oxidase: 119829483, 119829556, 119829558, 119829689, 119829734, Acox3 (119835041), 119835132.
(2) Propenoyl-CoA => 3-Hydroxypropionyl-CoA. 3-Hydroxypropionyl-CoA <=> Propenoyl-CoA + H2O (R03045, EC 4.2.1.17). Catalysed by enoyl-CoA hydratase: 119832263, 119832323.
(3) 3-Hydroxypropionyl-CoA => 3-Hydroxypropanoate. 3-Hydroxypropanoate + CoA <=> 3-Hydroxypropionyl-CoA + H2O (R03158, EC 3.1.2.4). Catalysed by 3-hydroxyisobutyryl-CoA hydrolase: Hibch (119840476).
(4) 3-Hydroxypropanoate => 3-Oxopropanoate. 3-Hydroxypropanoate + NAD+ <=> 3-Oxopropanoate + NADH + H+ (R01608, EC 1.1.1.59). Catalysed by 3-hydroxyisobutyrate/3-hydroxypropionate dehydrogenase: hibadh (119832613).
(5) 3-Oxopropanoate => Acetyl-CoA. 3-Oxopropanoate + CoA + NAD+ <=> Acetyl-CoA + CO2 + NADH + H+ (R00705, EC 1.2.1.18, 1.2.1.27). Catalysed by malonate-semialdehyde dehydrogenase (acetylating) / methylmalonate-semialdehyde dehydrogenase: 119832934. Alternatively: 3-Oxopropanoate + CoA + NADP+ <=> Acetyl-CoA + CO2 + NADPH + H+ (R00706, EC 1.2.1.18). Catalysed by malonate-semialdehyde dehydrogenase (acetylating) / methylmalonate-semialdehyde dehydrogenase: 119832934.

Citrate cycle, first carbon oxidation, oxaloacetate => 2-oxoglutarate (module M00010, complete in this genome):
(1) Oxaloacetate + Acetyl-CoA <=> Citrate. Citrate + CoA <=> Acetyl-CoA + H2O + Oxaloacetate (R00351, EC 2.3.3.1). Catalysed by citrate synthase: kdn (119835464).
(2) Citrate => Isocitrate. Citrate <=> cis-Aconitate + H2O (R01325, EC 4.2.1.3). Catalysed by aconitate hydratase: mAcon1 (119832153), 119839254. Then: Isocitrate <=> cis-Aconitate + H2O (R01900, EC 4.2.1.3). Catalysed by aconitate hydratase: mAcon1, 119839254. Alternatively: Citrate <=> Isocitrate (R01324, EC 4.2.1.3). Catalysed by aconitate hydratase: mAcon1, 119839254.
(3) Isocitrate => 2-Oxoglutarate. Isocitrate + NADP+ <=> Oxalosuccinate + NADPH + H+ (R01899, EC 1.1.1.42). Catalysed by isocitrate dehydrogenase: 119830552, Idh (119834943). Then: Oxalosuccinate <=> 2-Oxoglutarate + CO2 (R00268, EC 1.1.1.42). Catalysed by isocitrate dehydrogenase: 119830552, Idh. Alternatively: Isocitrate + NADP+ <=> 2-Oxoglutarate + CO2 + NADPH + H+ (R00267, EC 1.1.1.42). Catalysed by isocitrate dehydrogenase: 119830552, Idh. Alternatively: Isocitrate + NAD+ <=> 2-Oxoglutarate + CO2 + NADH + H+ (R00709, EC 1.1.1.41). Catalysed by isocitrate dehydrogenase (NAD+): Idh3b (119837851), Idh3g (119838244), Idh3a (119839168).

Serine biosynthesis, glycerate-3P => serine (module M00020, complete in this genome):
(1) 3-Phospho-D-glycerate => 3-Phosphonooxypyruvate. 3-Phospho-D-glycerate + NAD+ <=> 3-Phosphonooxypyruvate + NADH + H+ (R01513, EC 1.1.1.95). Catalysed by D-3-phosphoglycerate dehydrogenase / 2-oxoglutarate reductase: 119835417.
(2) 3-Phosphonooxypyruvate => O-Phospho-L-serine. O-Phospho-L-serine + 2-Oxoglutarate <=> 3-Phosphonooxypyruvate + L-Glutamate (R04173, EC 2.6.1.52). Catalysed by phosphoserine aminotransferase: Psat1 (119838407).
(3) O-Phospho-L-serine => L-Serine. O-Phospho-L-serine + H2O <=> L-Serine + Orthophosphate (R00582, EC 3.1.3.3). Catalysed by phosphoserine phosphatase: aay (119838660).

Reductive pentose phosphate cycle (Calvin cycle) (module M00165, partly present):
(1) CO2 + D-Ribulose 1,5-bisphosphate => 3-Phospho-D-glycerate. Reaction R00024. No gene is listed for this step.
(2) 3-Phospho-D-glycerate <=> 3-Phospho-D-glyceroyl phosphate. Reaction R01512 (Pgk), as in step 7 of module M00001.
(3) 3-Phospho-D-glyceroyl phosphate <=> D-Glyceraldehyde 3-phosphate. Reaction R01061 (119839873), as in step 6 of module M00001.
(4) D-Glyceraldehyde 3-phosphate <=> Glycerone phosphate. Reaction R01015 (Tpi), as in step 5 of module M00001.
(5) D-Glyceraldehyde 3-phosphate + Glycerone phosphate <=> D-Fructose 1,6-bisphosphate. Reaction R01068 (119832821, Ald1, 119835821), as in step 4 of module M00001.
(6) D-Fructose 1,6-bisphosphate => D-Fructose 6-phosphate. D-Fructose 1,6-bisphosphate + H2O <=> D-Fructose 6-phosphate + Orthophosphate (R00762, EC 3.1.3.11). Catalysed by fructose-1,6-bisphosphatase I: fbp (119839802).
(7) D-Fructose 6-phosphate + D-Glyceraldehyde 3-phosphate <=> D-Erythrose 4-phosphate + D-Xylulose 5-phosphate. Reaction R01067 (119828968), as in step 8 of module M00004.
(8) D-Erythrose 4-phosphate + Glycerone phosphate => Sedoheptulose 1,7-bisphosphate. Sedoheptulose 1,7-bisphosphate <=> Glycerone phosphate + D-Erythrose 4-phosphate (R01829, EC 4.1.2.13). Catalysed by fructose-bisphosphate aldolase, class I: 119832821, Ald1, 119835821.
(9) From the product of step 7: D-Erythrose 4-phosphate + D-Fructose 6-phosphate <=> Sedoheptulose 7-phosphate + D-Glyceraldehyde 3-phosphate. Reaction R08575 (Taldo), as in step 7 of module M00004.
(10) From the product of step 8: Sedoheptulose 1,7-bisphosphate => Sedoheptulose 7-phosphate. Reaction R01845. No gene is listed for this step.
(11) Sedoheptulose 7-phosphate + D-Glyceraldehyde 3-phosphate <=> D-Ribose 5-phosphate + D-Xylulose 5-phosphate. Reaction R01641 (119828968), as in step 6 of module M00004.
(12) D-Ribose 5-phosphate <=> D-Ribulose 5-phosphate. Reaction R01056 (Rpi), as in step 5 of module M00004.
(13) From the product of step 11: D-Xylulose 5-phosphate <=> D-Ribulose 5-phosphate. Reaction R01529 (Rpe), as in step 4 of module M00004.
(14) D-Ribulose 5-phosphate => D-Ribulose 1,5-bisphosphate. Reaction R01523. No gene is listed for this step.

Citrate cycle (TCA cycle, Krebs cycle) (module M00009, partly present):
(1) Acetyl-CoA + Oxaloacetate <=> Citrate. Reaction R00351 (kdn), as in step 1 of module M00010.
(2) Citrate => Isocitrate. Reaction R01325 (mAcon1, 119839254), as in step 2 of module M00010. Then: Reaction R01900 (mAcon1, 119839254), as in step 2 of module M00010. Alternatively: Reaction R01324 (mAcon1, 119839254), as in step 2 of module M00010.
(3) Isocitrate => 2-Oxoglutarate. Reaction R01899 (119830552, Idh), as in step 3 of module M00010. Then: Reaction R00268 (119830552, Idh), as in step 3 of module M00010. Alternatively: Reaction R00267 (119830552, Idh), as in step 3 of module M00010. Alternatively: Reaction R00709 (Idh3b, Idh3g, Idh3a), as in step 3 of module M00010.
(4) 2-Oxoglutarate + Enzyme N6-(lipoyl)lysine => [Dihydrolipoyllysine-residue succinyltransferase] S-succinyldihydrolipoyllysine. 2-Oxoglutarate + Thiamin diphosphate <=> 3-Carboxy-1-hydroxypropyl-ThPP + CO2 (R00621, EC 1.2.4.2). Catalysed by 2-oxoglutarate dehydrogenase E1 component: Nc73EF (119831015), 119834888. Then: 3-Carboxy-1-hydroxypropyl-ThPP + Enzyme N6-(lipoyl)lysine <=> [Dihydrolipoyllysine-residue succinyltransferase] S-succinyldihydrolipoyllysine + Thiamin diphosphate (R03316, EC 1.2.4.2). Catalysed by 2-oxoglutarate dehydrogenase E1 component: Nc73EF, 119834888. Alternatively: 2-Oxoglutarate + Enzyme N6-(lipoyl)lysine <=> [Dihydrolipoyllysine-residue succinyltransferase] S-succinyldihydrolipoyllysine + CO2 (R01700, EC 1.2.4.2). Catalysed by 2-oxoglutarate dehydrogenase E1 component: Nc73EF, 119834888.
(5) [Dihydrolipoyllysine-residue succinyltransferase] S-succinyldihydrolipoyllysine => Succinyl-CoA + Enzyme N6-(dihydrolipoyl)lysine. Succinyl-CoA + Enzyme N6-(dihydrolipoyl)lysine <=> CoA + [Dihydrolipoyllysine-residue succinyltransferase] S-succinyldihydrolipoyllysine (R02570, EC 2.3.1.61). Catalysed by 2-oxoglutarate dehydrogenase E2 component (dihydrolipoamide succinyltransferase): 119828700, 119839292.
(6) Enzyme N6-(dihydrolipoyl)lysine => Enzyme N6-(lipoyl)lysine. Reaction R07618. No gene is listed for this step.
(7) Succinyl-CoA <=> Succinate. GTP + Succinate + CoA <=> GDP + Orthophosphate + Succinyl-CoA (R00432, EC 6.2.1.4). Catalysed by succinyl-CoA synthetase alpha subunit: 119828888; succinyl-CoA synthetase beta subunit: ScsbetaA (119829877), ScsbetaG (119829992). Alternatively: ITP + Succinate + CoA <=> IDP + Orthophosphate + Succinyl-CoA (R00727, EC 6.2.1.4). Catalysed by succinyl-CoA synthetase alpha subunit: 119828888; succinyl-CoA synthetase beta subunit: ScsbetaA, ScsbetaG.
(8) Succinate <=> Fumarate. Quinone + Succinate <=> Hydroquinone + Fumarate (R02164, EC 1.3.5.1). Catalysed by succinate dehydrogenase (ubiquinone) flavoprotein subunit: 119835753, SdhA (119839896); succinate dehydrogenase (ubiquinone) iron-sulfur subunit: 119837257, SdhB (119837853); succinate dehydrogenase (ubiquinone) cytochrome b560 subunit: 119834024, 119835754; succinate dehydrogenase (ubiquinone) membrane anchor subunit: SdhD (119828656).
(9) Fumarate <=> (S)-Malate. (S)-Malate <=> Fumarate + H2O (R01082, EC 4.2.1.2). Catalysed by fumarate hydratase, class II: 119833098.
(10) (S)-Malate <=> Oxaloacetate. (S)-Malate + NAD+ <=> Oxaloacetate + NADH + H+ (R00342, EC 1.1.1.37). Catalysed by malate dehydrogenase: Mdh1 (119834232); malate dehydrogenase: 119830935, 119833351, Mdh2 (119833401), 119833557, 119834286.

Photorespiration (module M00532, partly present):
(1) D-Ribulose 1,5-bisphosphate => 2-Phosphoglycolate + 3-Phospho-D-glycerate. Reaction R03140. No gene is listed for this step.
(2) 2-Phosphoglycolate => Glycolate. 2-Phosphoglycolate + H2O <=> Glycolate + Orthophosphate (R01334, EC 3.1.3.18). Catalysed by phosphoglycolate phosphatase: 119828287.
(3) Glycolate + Oxygen => Glyoxylate + Hydrogen peroxide. Reaction R00475. No gene is listed for this step.
(4) Hydrogen peroxide => Oxygen. 2 Hydrogen peroxide <=> Oxygen + 2 H2O (R00009, EC 1.11.1.6). Catalysed by catalase: 119831335, 119831336, 119831427, Cat (119835476), 119835961, 119838087, 119838088, 119840234, 119840237.
(5) From the product of step 3: Glyoxylate + L-Glutamate => 2-Oxoglutarate + Glycine. Glycine + 2-Oxoglutarate <=> Glyoxylate + L-Glutamate (R00372, EC 2.6.1.44). Catalysed by alanine-glyoxylate transaminase / (R)-3-amino-2-methylpropionate-pyruvate transaminase: 119840696; alanine-glyoxylate transaminase / serine-glyoxylate transaminase / serine-pyruvate transaminase: Agxt (119830950).
* Alternative to step 5: Glyoxylate => Glycine. L-Alanine + Glyoxylate <=> Pyruvate + Glycine (R00369, EC 2.6.1.44). Catalysed by alanine-glyoxylate transaminase / (R)-3-amino-2-methylpropionate-pyruvate transaminase: 119840696; alanine-glyoxylate transaminase / serine-glyoxylate transaminase / serine-pyruvate transaminase: Agxt.
(6) Glycine => L-Serine. 5,10-Methylenetetrahydrofolate + Glycine + H2O <=> Tetrahydrofolate + L-Serine (R00945, EC 2.1.2.1). Catalysed by glycine hydroxymethyltransferase: Shmt (119832566).
(7) L-Serine + Glyoxylate <=> Hydroxypyruvate + Glycine (R00588, EC 2.6.1.45). Catalysed by alanine-glyoxylate transaminase / serine-glyoxylate transaminase / serine-pyruvate transaminase: Agxt.
(8) Hydroxypyruvate => D-Glycerate. Reaction R01388 or R01392. No gene is listed for this step.
(9) D-Glycerate => 3-Phospho-D-glycerate. Reaction R01514. No gene is listed for this step.
(10) From the product of step 7: Glycine => Ammonia. Glycine + Tetrahydrofolate + NAD+ <=> 5,10-Methylenetetrahydrofolate + Ammonia + CO2 + NADH + H+ (R01221, EC 1.4.1.27). Catalysed by glycine cleavage system P protein (glycine dehydrogenase): 119831298; glycine cleavage system T protein (aminomethyltransferase): 119828910; glycine cleavage system H protein: 119835645, 119840823.

Glycine cleavage system (module M00621, partly present):
(1) Glycine + Lipoylprotein <=> [Protein]-S8-aminomethyldihydrolipoyllysine + CO2 (R03425, EC 1.4.4.2). Catalysed by glycine cleavage system P protein (glycine dehydrogenase): 119831298.
(2) [Protein]-S8-aminomethyldihydrolipoyllysine + Tetrahydrofolate <=> Dihydrolipoylprotein + 5,10-Methylenetetrahydrofolate + Ammonia (R04125, EC 2.1.2.10). Catalysed by glycine cleavage system T protein (aminomethyltransferase): 119828910.
(3) Dihydrolipoylprotein => Lipoylprotein. Reaction R03815. No gene is listed for this step.
(4) From the substrate of step 2: Glycine + Tetrahydrofolate => Ammonia + 5,10-Methylenetetrahydrofolate. Reaction R01221 (119831298, 119828910, 119835645, 119840823), as in step 10 of module M00532.

Further reactions:
* Crotonoyl-CoA <=> (S)-3-Hydroxybutanoyl-CoA. (S)-3-Hydroxybutanoyl-CoA <=> Crotonoyl-CoA + H2O (R03026, EC 4.2.1.17). Catalysed by enoyl-CoA hydratase: 119832263, 119832323.
* Acetoacetyl-CoA <=> Acetyl-CoA. 2 Acetyl-CoA <=> CoA + Acetoacetyl-CoA (R00238, EC 2.3.1.9). Catalysed by acetyl-CoA C-acetyltransferase: Acat1 (119834128), 119836151.
* Pyruvate => Oxaloacetate. ATP + Pyruvate + HCO3- <=> ADP + Orthophosphate + Oxaloacetate (R00344, EC 6.4.1.1). Catalysed by pyruvate carboxylase: PCB (119832818).
* D-Glycerate => 2-Phospho-D-glycerate. D-Glycerate + ATP <=> 2-Phospho-D-glycerate + ADP (R08572, EC 2.7.1.165). Catalysed by glycerate 2-kinase: 119837929.
* Oxaloacetate <=> L-Aspartate. L-Aspartate + 2-Oxoglutarate <=> Oxaloacetate + L-Glutamate (R00355, EC 2.6.1.1). Catalysed by aspartate aminotransferase, cytoplasmic: 119830136, 119830295; aspartate aminotransferase, mitochondrial: Got2 (119834312).
* Pyruvate <=> L-Alanine. L-Alanine + 2-Oxoglutarate <=> Pyruvate + L-Glutamate (R00258, EC 2.6.1.2). Catalysed by alanine transaminase: 119840727, 119840729.
* Acetate => Acetyl-CoA. ATP + Acetate + CoA <=> AMP + Diphosphate + Acetyl-CoA (R00235, EC 6.2.1.1). Catalysed by acetyl-CoA synthetase: AcCoAS (119835481).
* (S)-Malate <=> Pyruvate + CO2. (S)-Malate + NADP+ <=> Pyruvate + CO2 + NADPH + H+ (R00216, EC 1.1.1.40). Catalysed by malate dehydrogenase (oxaloacetate-decarboxylating)(NADP+): Men-b (119836481), 119837293, 119839124.
* O-Acetyl-L-serine + Hydrogen sulfide => L-Cysteine. O-Acetyl-L-serine + Hydrogen sulfide <=> L-Cysteine + Acetate (R00897, EC 2.5.1.47). Catalysed by cysteine synthase: 119828335, 119830808.
* D-Ribose 5-phosphate <=> 5-Phospho-alpha-D-ribose 1-diphosphate. ATP + D-Ribose 5-phosphate <=> AMP + 5-Phospho-alpha-D-ribose 1-diphosphate (R01049, EC 2.7.6.1). Catalysed by ribose-phosphate pyrophosphokinase: Prps (119839591), 119839659.
* 2-Oxoglutarate <=> L-Glutamate. L-Glutamate + NADP+ + H2O <=> 2-Oxoglutarate + Ammonia + NADPH + H+ (R00248, EC 1.4.1.3). Catalysed by glutamate dehydrogenase (NAD(P)+): Gdh (119836447), 119838957.
* Pyruvate => Acetyl-CoA. Pyruvate + CoA + NAD+ <=> Acetyl-CoA + CO2 + NADH + H+ (R00209, EC 1.2.1.104). Catalysed by pyruvate dehydrogenase E1 component subunit alpha: L(b002) (119837314); pyruvate dehydrogenase E1 component subunit beta: Pdhb (119838263); pyruvate dehydrogenase E2 component (dihydrolipoyllysine-residue acetyltransferase): muc (119839970).
* Butanoyl-CoA => Crotonoyl-CoA. Butanoyl-CoA + FAD <=> FADH2 + Crotonoyl-CoA (R01175, EC 1.3.3.6, 1.3.8.1). Catalysed by acyl-CoA oxidase: 119829483, 119829556, 119829558, 119829689, 119829734, Acox3, 119835132; butyryl-CoA dehydrogenase: Arc42.
* 2-Oxoglutarate => Succinyl-CoA. 2-Oxoglutarate + CoA + NAD+ <=> Succinyl-CoA + CO2 + NADH + H+ (R08549, EC 1.2.1.105). Catalysed by 2-oxoglutarate dehydrogenase E1 component: Nc73EF, 119834888; 2-oxoglutarate dehydrogenase E2 component (dihydrolipoamide succinyltransferase): 119828700, 119839292.
* alpha-D-Glucose 6-phosphate <=> beta-D-Fructose 6-phosphate (R02740, EC 5.3.1.9). Catalysed by glucose-6-phosphate isomerase: Pgi.
* L-Serine => Ammonia + Pyruvate. L-Serine <=> Pyruvate + Ammonia (R00220, EC 4.3.1.19). Catalysed by threonine dehydratase: 119828488, 119828517, 119828725, 119828726, 119828815.
* Formaldehyde => Formate. S-Formylglutathione + H2O <=> Formate + Glutathione (R00527, EC 3.1.2.12). Catalysed by S-formylglutathione hydrolase: 119829964.
* Formaldehyde => Formate. S-(Hydroxymethyl)glutathione + NAD+ <=> S-Formylglutathione + NADH + H+ (R06983, EC 1.1.1.284). Catalysed by S-(hydroxymethyl)glutathione dehydrogenase / alcohol dehydrogenase: Fdh (119840681).
* D-Glucono-1,5-lactone => D-Gluconic acid. D-Glucono-1,5-lactone + H2O <=> D-Gluconic acid (R01519, EC 3.1.1.17). Catalysed by gluconolactonase: 119828904, 119829167, 119829168, 119829169, 119833863.

Modules complete in this genome:
* Serine biosynthesis, glycerate-3P => serine (M00020)
* Citrate cycle, first carbon oxidation, oxaloacetate => 2-oxoglutarate (M00010)
* Glycolysis, core module involving three-carbon compounds (M00002)
* Pentose phosphate pathway (Pentose phosphate cycle) (M00004)
* PRPP biosynthesis, ribose-5P => PRPP (M00005)
* Pentose phosphate pathway, oxidative phase, glucose-6P => ribulose-5P (M00006)
* Glycolysis (Embden-Meyerhof pathway), glucose => pyruvate (M00001)
* Pentose phosphate pathway, non-oxidative phase, fructose-6P => ribose-5P (M00007)
* Malonate semialdehyde pathway, propanoyl-CoA => acetyl-CoA (M00013)
